A KEGG organism pathway
Organism: Neodiprion pinetum (white pine sawfly) (Eukaryotes > Animals > Insects > Hymenoptera) (part 1 of 2)
The steps and any description are KEGG's general ones. This genome's genes are matched to them by orthology.

Reaction sequence 1:
1. Glycine <=> 5-Aminolevulinate. Succinyl-CoA + Glycine <=> 5-Aminolevulinate + CoA + CO2 (R00830, EC 2.3.1.37). Catalysed by 5-aminolevulinate synthase: Alas (124216768), 124219659.
2. 5-Aminolevulinate <=> Porphobilinogen. 2 5-Aminolevulinate <=> Porphobilinogen + 2 H2O (R00036, EC 4.2.1.24). Catalysed by porphobilinogen synthase: Pbgs (124218398).
3. Porphobilinogen <=> Hydroxymethylbilane. 4 Porphobilinogen + H2O <=> Hydroxymethylbilane + 4 Ammonia (R00084, EC 2.5.1.61). Catalysed by hydroxymethylbilane synthase: l(3)02640 (124223869).
4. Hydroxymethylbilane <=> Uroporphyrinogen III. Hydroxymethylbilane <=> Uroporphyrinogen III + H2O (R03165, EC 4.2.1.75). Catalysed by uroporphyrinogen-III synthase: Uros1 (124222382).
5. Uroporphyrinogen III <=> Coproporphyrinogen III. Uroporphyrinogen III <=> Coproporphyrinogen III + 4 CO2 (R03197, EC 4.1.1.37). Catalysed by uroporphyrinogen decarboxylase: Urod (124221133).
6. Coproporphyrinogen III <=> Protoporphyrinogen IX. Coproporphyrinogen III + Oxygen <=> Protoporphyrinogen IX + 2 CO2 + 2 H2O (R03220, EC 1.3.3.3). Catalysed by coproporphyrinogen III oxidase: Coprox (124218935).
7. Protoporphyrinogen IX <=> Protoporphyrin. Protoporphyrinogen IX + 3 Oxygen <=> Protoporphyrin + 3 Hydrogen peroxide (R03222, EC 1.3.3.4). Catalysed by protoporphyrinogen/coproporphyrinogen III oxidase: Ppox (124212954).
8. Protoporphyrin <=> Heme. Protoporphyrin + Fe2+ <=> Heme + 2 H+ (R00310, EC 4.98.1.1). Catalysed by protoporphyrin/coproporphyrin ferrochelatase: FeCH (124222415).

Reaction sequence 2:
1. Acetyl-CoA <=> Acetoacetyl-CoA. 2 Acetyl-CoA <=> CoA + Acetoacetyl-CoA (R00238, EC 2.3.1.16, 2.3.1.9). Catalysed by acetyl-CoA C-acetyltransferase: Acat2 (124219517), Acat1 (124223981); acetyl-CoA acyltransferase 2: yip2 (124220508); acetyl-CoA acyltransferase: Mtpbeta (124214073).
2. Acetoacetyl-CoA + Acetyl-CoA <=> (S)-3-Hydroxy-3-methylglutaryl-CoA. (S)-3-Hydroxy-3-methylglutaryl-CoA + CoA <=> Acetyl-CoA + H2O + Acetoacetyl-CoA (R01978, EC 2.3.3.10). Catalysed by hydroxymethylglutaryl-CoA synthase: Hmgs (124213414).
3. (S)-3-Hydroxy-3-methylglutaryl-CoA <=> (R)-Mevalonate. (R)-Mevalonate + CoA + 2 NADP+ <=> (S)-3-Hydroxy-3-methylglutaryl-CoA + 2 NADPH + 2 H+ (R02082, EC 1.1.1.34). Catalysed by hydroxymethylglutaryl-CoA reductase (NADPH): Hmgcr (124223615).
4. (R)-Mevalonate <=> (R)-5-Phosphomevalonate. ATP + (R)-Mevalonate <=> ADP + (R)-5-Phosphomevalonate (R02245, EC 2.7.1.36). Catalysed by mevalonate kinase: gny (124214949).
5. (R)-5-Phosphomevalonate <=> (R)-5-Diphosphomevalonate. ATP + (R)-5-Phosphomevalonate <=> ADP + (R)-5-Diphosphomevalonate (R03245, EC 2.7.4.2). Catalysed by phosphomevalonate kinase: Pmvk (124222146).
6. (R)-5-Diphosphomevalonate <=> Isopentenyl diphosphate. ATP + (R)-5-Diphosphomevalonate <=> ADP + Orthophosphate + Isopentenyl diphosphate + CO2 (R01121, EC 4.1.1.33). Catalysed by diphosphomevalonate decarboxylase: Mvd (124212373).
7. Isopentenyl diphosphate <=> Dimethylallyl diphosphate (R01123, EC 5.3.3.2). Catalysed by isopentenyl-diphosphate Delta-isomerase: Idi (124212765).

Reaction sequence 3:
1. Dimethylallyl diphosphate + Isopentenyl diphosphate <=> Geranyl diphosphate. Dimethylallyl diphosphate + Isopentenyl diphosphate <=> Diphosphate + Geranyl diphosphate (R01658, EC 2.5.1.1). Catalysed by farnesyl diphosphate synthase: 124219484; geranylgeranyl diphosphate synthase, type III: qm (124213903).
2. Geranyl diphosphate + Isopentenyl diphosphate <=> trans,trans-Farnesyl diphosphate. Geranyl diphosphate + Isopentenyl diphosphate <=> Diphosphate + trans,trans-Farnesyl diphosphate (R02003, EC 2.5.1.10). Catalysed by farnesyl diphosphate synthase: 124219484; geranylgeranyl diphosphate synthase, type III: qm.
3. trans,trans-Farnesyl diphosphate + Isopentenyl diphosphate <=> Geranylgeranyl diphosphate. trans,trans-Farnesyl diphosphate + Isopentenyl diphosphate <=> Diphosphate + Geranylgeranyl diphosphate (R02061, EC 2.5.1.29). Catalysed by geranylgeranyl diphosphate synthase, type III: qm.

Reaction sequence 4 (genes listed for only part of it):
1. D-Ribulose 1,5-bisphosphate <=> 2-Phosphoglycolate + 3-Phospho-D-glycerate. Reaction R03140. No gene is listed for this step.
2. 2-Phosphoglycolate <=> Glycolate. 2-Phosphoglycolate + H2O <=> Glycolate + Orthophosphate (R01334, EC 3.1.3.18). Catalysed by phosphoglycolate phosphatase: 124221384.
3. Glycolate + Oxygen <=> Glyoxylate + Hydrogen peroxide (R00475, EC 1.1.3.15). Catalysed by (S)-2-hydroxy-acid oxidase: Hao (124212363).
4. Hydrogen peroxide <=> Oxygen. 2 Hydrogen peroxide <=> Oxygen + 2 H2O (R00009, EC 1.11.1.6). Catalysed by catalase: Cat (124212858).
5. From the product of step 3: Glyoxylate + L-Glutamate <=> 2-Oxoglutarate + Glycine. Glycine + 2-Oxoglutarate <=> Glyoxylate + L-Glutamate (R00372, EC 2.6.1.44). Catalysed by alanine-glyoxylate transaminase / (R)-3-amino-2-methylpropionate-pyruvate transaminase: 124213401; alanine-glyoxylate transaminase / serine-glyoxylate transaminase / serine-pyruvate transaminase: Agxt (124219337).
Alternative to step 5: Glyoxylate => Glycine. L-Alanine + Glyoxylate <=> Pyruvate + Glycine (R00369, EC 2.6.1.44). Catalysed by alanine-glyoxylate transaminase / (R)-3-amino-2-methylpropionate-pyruvate transaminase: 124213401; alanine-glyoxylate transaminase / serine-glyoxylate transaminase / serine-pyruvate transaminase: Agxt.
6. Glycine <=> L-Serine. 5,10-Methylenetetrahydrofolate + Glycine + H2O <=> Tetrahydrofolate + L-Serine (R00945, EC 2.1.2.1). Catalysed by glycine hydroxymethyltransferase: Shmt (124213151).
7. L-Serine + Glyoxylate <=> Hydroxypyruvate + Glycine (R00588, EC 2.6.1.45). Catalysed by alanine-glyoxylate transaminase / serine-glyoxylate transaminase / serine-pyruvate transaminase: Agxt.
8. Hydroxypyruvate <=> D-Glycerate. D-Glycerate + NAD+ <=> Hydroxypyruvate + NADH + H+ (R01388, EC 1.1.1.81). Catalysed by glyoxylate/hydroxypyruvate reductase: 124220162. Alternatively: D-Glycerate + NADP+ <=> Hydroxypyruvate + NADPH + H+ (R01392, EC 1.1.1.79, 1.1.1.81). Catalysed by glyoxylate/hydroxypyruvate reductase: 124220162.
9. D-Glycerate <=> 3-Phospho-D-glycerate. Reaction R01514. No gene is listed for this step.
10. From the product of step 7: Glycine <=> Ammonia. Glycine + Tetrahydrofolate + NAD+ <=> 5,10-Methylenetetrahydrofolate + Ammonia + CO2 + NADH + H+ (R01221, EC 1.4.1.27). Catalysed by glycine cleavage system P protein (glycine dehydrogenase): 124217647; dihydrolipoyl dehydrogenase: 124216392; glycine cleavage system T protein (aminomethyltransferase): 124221437; glycine cleavage system H protein: ppl (124212574).

Reaction sequence 5 (genes listed for only part of it):
1. Acetyl-CoA + Oxaloacetate <=> Citrate. Citrate + CoA <=> Acetyl-CoA + H2O + Oxaloacetate (R00351, EC 2.3.3.1). Catalysed by citrate synthase: kdn (124218226).
2. Citrate <=> cis-Aconitate. Citrate <=> cis-Aconitate + H2O (R01325, EC 4.2.1.3). Catalysed by aconitate hydratase: 124212806, 124221206.
3. cis-Aconitate <=> Isocitrate. Isocitrate <=> cis-Aconitate + H2O (R01900, EC 4.2.1.3). Catalysed by aconitate hydratase: 124212806, 124221206.
4. Isocitrate <=> Glyoxylate. Reaction R00479. No gene is listed for this step.
5. Acetyl-CoA + Glyoxylate => (S)-Malate. Reaction R00472 or R00473 then R10612. No gene is listed for this step.
6. (S)-Malate <=> Oxaloacetate. (S)-Malate + NAD+ <=> Oxaloacetate + NADH + H+ (R00342, EC 1.1.1.37). Catalysed by malate dehydrogenase: Mdh1 (124215285); malate dehydrogenase: 124212321, Mdh2 (124213964), 124215572.

Further reactions:
Isofucosterol <=> beta-Sitosterol. Isofucosterol + NADPH + H+ <=> beta-Sitosterol + NADP+ (R07488, EC 1.3.1.-). Catalysed by Delta24-sterol reductase: 124220160.
24-Methylenecholesterol <=> Campesterol. 24-Methylenecholesterol + NADPH + H+ <=> Campesterol + NADP+ (R07493, EC 1.3.1.-). Catalysed by Delta24-sterol reductase: 124220160.
4-Coumarate <=> p-Coumaroyl-CoA. ATP + 4-Coumarate + CoA <=> AMP + Diphosphate + p-Coumaroyl-CoA (R01616, EC 6.2.1.12). Catalysed by 4-coumarate--CoA ligase: 124210846, 124212580, 124216721, 124221193.
3-Methyl-2-oxobutanoic acid <=> L-Valine. L-Valine + 2-Oxoglutarate <=> 3-Methyl-2-oxobutanoic acid + L-Glutamate (R01214, EC 2.6.1.42). Catalysed by branched-chain amino acid aminotransferase: Bcat (124221789).
(S)-3-Methyl-2-oxopentanoic acid <=> L-Isoleucine. L-Isoleucine + 2-Oxoglutarate <=> (S)-3-Methyl-2-oxopentanoic acid + L-Glutamate (R02199, EC 2.6.1.42). Catalysed by branched-chain amino acid aminotransferase: Bcat.
L-Glutamate <=> L-Glutamyl-tRNA(Glu). tRNA(Glu) + L-Glutamate + ATP <=> L-Glutamyl-tRNA(Glu) + Diphosphate + AMP (R05578, EC 6.1.1.17). Catalysed by glutamyl-tRNA synthetase: GluRS-m (124219576); bifunctional glutamyl/prolyl-tRNA synthetase: GluProRS (124217484).
Riboflavin <=> FMN. ATP + Riboflavin <=> ADP + FMN (R00549, EC 2.7.1.26). Catalysed by riboflavin kinase: 124211039, 124222262.
FMN <=> FAD. ATP + FMN <=> Diphosphate + FAD (R00161, EC 2.7.7.2). Catalysed by FAD synthetase: 124215560, 124216180.
4-Hydroxybenzoate + all-trans-Polyprenyl diphosphate <=> 4-Hydroxy-3-polyprenylbenzoate. all-trans-Polyprenyl diphosphate + 4-Hydroxybenzoate <=> 4-Hydroxy-3-polyprenylbenzoate + Diphosphate (R05000, EC 2.5.1.39). Catalysed by 4-hydroxybenzoate polyprenyltransferase: Coq2 (124221001).
2-Methoxy-6-all-trans-polyprenyl-1,4-benzoquinol <=> 5-Methoxy-2-methyl-3-(all-trans-polyprenyl)benzene-1,4-diol. S-Adenosyl-L-methionine + 2-Methoxy-6-all-trans-polyprenyl-1,4-benzoquinol <=> S-Adenosyl-L-homocysteine + 5-Methoxy-2-methyl-3-(all-trans-polyprenyl)benzene-1,4-diol (R09737, EC 2.1.1.201). Catalysed by 2-methoxy-6-polyprenyl-1,4-benzoquinol methylase: Coq5 (124213727).
5-Methoxy-2-methyl-3-(all-trans-polyprenyl)benzene-1,4-diol <=> 3-Demethylubiquinol. 5-Methoxy-2-methyl-3-(all-trans-polyprenyl)benzene-1,4-diol + Reduced acceptor + Oxygen <=> 3-Demethylubiquinol + Acceptor + H2O (R12067, EC 1.14.99.60). Catalysed by 3-demethoxyubiquinol 3-hydroxylase: Coq7 (124221172).
D-Fructose 6-phosphate <=> D-Mannose 6-phosphate. D-Mannose 6-phosphate <=> D-Fructose 6-phosphate (R00772, EC 5.3.1.8). Catalysed by mannose-6-phosphate isomerase: Mpi (124218748).
D-Mannose 6-phosphate <=> D-Mannose 1-phosphate (R01818, EC 5.4.2.8). Catalysed by phosphomannomutase: Pmm2 (124220279).
D-Mannose 1-phosphate <=> GDP-mannose. GTP + D-Mannose 1-phosphate <=> Diphosphate + GDP-mannose (R00885, EC 2.7.7.13). Catalysed by mannose-1-phosphate guanylyltransferase: Gmppa (124215141), Gmppb (124216566).
L-Methionine <=> S-Adenosyl-L-methionine. Orthophosphate + Diphosphate + S-Adenosyl-L-methionine <=> ATP + L-Methionine + H2O (R00177, EC 2.5.1.6). Catalysed by S-adenosylmethionine synthetase: Sam-S (124214656).
L-Tryptophan <=> Tryptamine. L-Tryptophan <=> Tryptamine + CO2 (R00685, EC 4.1.1.105, 4.1.1.28). Catalysed by aromatic-L-amino-acid/L-tryptophan decarboxylase: 124211562, Ddc (124213449).
Amylose <=> Starch (R02110, EC 2.4.1.18). Catalysed by 1,4-alpha-glucan branching enzyme: AGBE (124220594).
Ammonia <=> L-Glutamine. ATP + L-Glutamate + Ammonia <=> ADP + Orthophosphate + L-Glutamine (R00253, EC 6.3.1.2). Catalysed by glutamine synthetase: Gs2 (124223872).
L-Glutamine <=> Carbamoyl phosphate. 2 ATP + L-Glutamine + HCO3- + H2O <=> 2 ADP + Orthophosphate + L-Glutamate + Carbamoyl phosphate (R00575, EC 6.3.5.5). Catalysed by carbamoyl-phosphate synthase / aspartate carbamoyltransferase / dihydroorotase: rudimentary (124212525).
L-Aspartate <=> beta-Alanine. L-Aspartate <=> beta-Alanine + CO2 (R00489, EC 4.1.1.11, 4.1.1.15). Catalysed by glutamate decarboxylase: Gad1 (124216511); sulfinoalanine decarboxylase / aspartate 1-decarboxylase: black (124213885), 124222397, 124223022.
Phenylpyruvate <=> L-Phenylalanine. L-Phenylalanine + 2-Oxoglutarate <=> Phenylpyruvate + L-Glutamate (R00694, EC 2.6.1.1, 2.6.1.5). Catalysed by tyrosine aminotransferase: Tat (124211857); aspartate aminotransferase, cytoplasmic: Got1 (124217121); aspartate aminotransferase, mitochondrial: Got2 (124211638), 124218568, 124219370.
24-Methylenecholesterol <=> 24-epi-Campesterol. 24-Methylenecholesterol + NADPH + H+ <=> 24-epi-Campesterol + NADP+ (R11096, EC 1.3.1.-). Catalysed by Delta24-sterol reductase: 124220160.
trans,trans-Farnesyl diphosphate <=> ditrans,polycis-Polyprenyl diphosphate. trans,trans-Farnesyl diphosphate + n Isopentenyl diphosphate <=> ditrans,polycis-Polyprenyl diphosphate + n Diphosphate (R05556, EC 2.5.1.87). Catalysed by ditrans,polycis-polyprenyl diphosphate synthase: Dhdds (124223597).
trans,trans-Farnesyl diphosphate <=> all-trans-Decaprenyl diphosphate. trans,trans-Farnesyl diphosphate + 7 Isopentenyl diphosphate <=> all-trans-Decaprenyl diphosphate + 7 Diphosphate (R09249, EC 2.5.1.91). Catalysed by decaprenyl-diphosphate synthase subunit 1: qless (124210669); decaprenyl-diphosphate synthase subunit 2: Pdss2 (124224796).
trans,trans-Farnesyl diphosphate <=> S-Farnesyl protein. trans,trans-Farnesyl diphosphate + Protein-cysteine <=> S-Farnesyl protein + Diphosphate (R09844, EC 2.5.1.58). Catalysed by protein farnesyltransferase subunit beta: Fntb (124215746); protein farnesyltransferase/geranylgeranyltransferase type-1 subunit alpha: Fnta (124222075).
S-Farnesyl protein <=> Protein C-terminal S-farnesyl-L-cysteine. S-Farnesyl protein + H2O <=> Protein C-terminal S-farnesyl-L-cysteine + Peptide (R09845, EC 3.4.24.84). Catalysed by STE24 endopeptidase: 124214867; intramembrane prenyl-peptidase: Sras (124217890).
Protein C-terminal S-farnesyl-L-cysteine <=> Protein C-terminal S-farnesyl-L-cysteine methyl ester. S-Adenosyl-L-methionine + Protein C-terminal S-farnesyl-L-cysteine <=> S-Adenosyl-L-homocysteine + Protein C-terminal S-farnesyl-L-cysteine methyl ester (R04496, EC 2.1.1.100). Catalysed by protein-S-isoprenylcysteine O-methyltransferase: ste14 (124217452).
Farnesylcysteine <=> 2-trans,6-trans-Farnesal. Farnesylcysteine + Oxygen + H2O <=> 2-trans,6-trans-Farnesal + L-Cysteine + Hydrogen peroxide (R09562, EC 1.8.3.5, 1.8.3.6). Catalysed by prenylcysteine oxidase / farnesylcysteine lyase: 124216905.
Zymosterol <=> 5alpha-Cholest-8-en-3beta-ol. Zymosterol + NADPH + H+ <=> 5alpha-Cholest-8-en-3beta-ol + NADP+ (R07498, EC 1.3.1.72). Catalysed by Delta24-sterol reductase: 124220160.
Acyl-carrier protein + Malonyl-CoA <=> Malonyl-[acyl-carrier protein]. Malonyl-CoA + Acyl-carrier protein <=> CoA + Malonyl-[acyl-carrier protein] (R01626, EC 2.3.1.39). Catalysed by [acyl-carrier-protein] S-malonyltransferase: beg (124223433).
Acetyl-CoA + Oxaloacetate <=> Citrate. ATP + Citrate + CoA <=> ADP + Orthophosphate + Acetyl-CoA + Oxaloacetate (R00352, EC 2.3.3.8). Catalysed by ATP citrate (pro-S)-lyase: ATPCL (124216706).
Acetyl-CoA <=> Malonyl-CoA. ATP + Acetyl-CoA + HCO3- <=> ADP + Orthophosphate + Malonyl-CoA (R00742, EC 6.4.1.2). Catalysed by acetyl-CoA carboxylase / biotin carboxylase 1: ACC (124216080).
Acetaldehyde <=> Acetate. Acetaldehyde + NAD+ + H2O <=> Acetate + NADH + H+ (R00710, EC 1.2.1.3). Catalysed by aldehyde dehydrogenase (NAD+): Aldh (124215247), 124222890; aldehyde dehydrogenase family 7 member A1: Aldh7A1 (124218611).
Acetate <=> Acetyl-CoA. ATP + Acetate + CoA <=> AMP + Diphosphate + Acetyl-CoA (R00235, EC 6.2.1.1). Catalysed by acetyl-CoA synthetase: AcCoAS (124211262).
Propanoyl-CoA + Acetyl-CoA <=> 2-Methylacetoacetyl-CoA. Propanoyl-CoA + Acetyl-CoA <=> CoA + 2-Methylacetoacetyl-CoA (R00927, EC 2.3.1.16). Catalysed by acetyl-CoA acyltransferase 2: yip2; acetyl-CoA acyltransferase: Mtpbeta.
trans-Cinnamate <=> Cinnamoyl-CoA. ATP + trans-Cinnamate + CoA <=> AMP + Diphosphate + Cinnamoyl-CoA (R02255, EC 6.2.1.12). Catalysed by 4-coumarate--CoA ligase: 124210846, 124212580, 124216721, 124221193.
Acetaldehyde <=> Acetate. Acetaldehyde + NADP+ + H2O <=> Acetate + NADPH + H+ (R00711, EC 1.2.1.5). Catalysed by aldehyde dehydrogenase (NAD(P)+): Aldh-III (124210828).
Very-long-chain acyl-CoA + Malonyl-CoA <=> Very-long-chain 3-oxoacyl-CoA. Very-long-chain acyl-CoA + Malonyl-CoA <=> Very-long-chain 3-oxoacyl-CoA + CO2 + CoA (R10825, EC 2.3.1.199). Catalysed by elongation of very long chain fatty acids protein 6: 124211362; elongation of very long chain fatty acids protein 4: 124216919, 124221403; elongation of very long chain fatty acids protein 7: 124216907, 124216910, 124216911, 124216916, 124223088.
Malonyl-CoA <=> Dodecanoyl-[acyl-carrier protein]. Malonyl-CoA + Acetyl-CoA <=> Dodecanoyl-[acyl-carrier protein] (R11671). Catalysed by [acyl-carrier-protein] S-malonyltransferase: beg.
4-Hydroxybenzoate + all-trans-Nonaprenyl diphosphate <=> 3-Nonaprenyl-4-hydroxybenzoate. all-trans-Nonaprenyl diphosphate + 4-Hydroxybenzoate <=> Diphosphate + 3-Nonaprenyl-4-hydroxybenzoate (R07273, EC 2.5.1.39). Catalysed by 4-hydroxybenzoate polyprenyltransferase: Coq2.
L-Aspartate <=> Oxaloacetate. L-Aspartate + 2-Oxoglutarate <=> Oxaloacetate + L-Glutamate (R00355, EC 2.6.1.1). Catalysed by aspartate aminotransferase, cytoplasmic: Got1; aspartate aminotransferase, mitochondrial: Got2, 124218568, 124219370.
Pyruvate <=> Phosphoenolpyruvate. ATP + Pyruvate <=> ADP + Phosphoenolpyruvate (R00200, EC 2.7.1.40). Catalysed by pyruvate kinase: 124218023, 124223301.
Pyruvate <=> Acetyl-CoA. Pyruvate + CoA + NAD+ <=> Acetyl-CoA + CO2 + NADH + H+ (R00209, EC 1.2.1.104). Catalysed by pyruvate dehydrogenase E1 component subunit alpha: 124211740; pyruvate dehydrogenase E1 component subunit beta: Pdhb (124219034); dihydrolipoyl dehydrogenase: 124216392; pyruvate dehydrogenase E2 component (dihydrolipoyllysine-residue acetyltransferase): muc (124217417), 124221856.
Oxaloacetate <=> Phosphoenolpyruvate. GTP + Oxaloacetate <=> GDP + Phosphoenolpyruvate + CO2 (R00431, EC 4.1.1.32). Catalysed by phosphoenolpyruvate carboxykinase (GTP): 124215216.
Oxaloacetate <=> Phosphoenolpyruvate. ITP + Oxaloacetate <=> IDP + Phosphoenolpyruvate + CO2 (R00726, EC 4.1.1.32). Catalysed by phosphoenolpyruvate carboxykinase (GTP): 124215216.
Caffeate <=> Caffeoyl-CoA. ATP + Caffeate + CoA <=> AMP + Diphosphate + Caffeoyl-CoA (R01943, EC 6.2.1.12). Catalysed by 4-coumarate--CoA ligase: 124210846, 124212580, 124216721, 124221193.
Ferulate <=> Feruloyl-CoA. ATP + Ferulate + CoA <=> AMP + Diphosphate + Feruloyl-CoA (R02194, EC 6.2.1.12). Catalysed by 4-coumarate--CoA ligase: 124210846, 124212580, 124216721, 124221193.
Sinapyl alcohol <=> Syringyl lignin (R03919, EC 1.11.1.7). Catalysed by peroxidase: 124217517; peroxiredoxin 6: Prx6a (124212353).
Sinapate <=> Sinapoyl-CoA. ATP + Sinapate + CoA <=> AMP + Diphosphate + Sinapoyl-CoA (R02221, EC 6.2.1.12). Catalysed by 4-coumarate--CoA ligase: 124210846, 124212580, 124216721, 124221193.
5-Hydroxyferulic acid <=> 5-Hydroxyferuloyl-CoA. 5-Hydroxyferulic acid + CoA + ATP <=> 5-Hydroxyferuloyl-CoA + AMP + Diphosphate (R06583, EC 6.2.1.12). Catalysed by 4-coumarate--CoA ligase: 124210846, 124212580, 124216721, 124221193.
3,4-Dihydroxy-L-phenylalanine <=> Dopamine. 3,4-Dihydroxy-L-phenylalanine <=> Dopamine + CO2 (R02080, EC 4.1.1.28). Catalysed by aromatic-L-amino-acid/L-tryptophan decarboxylase: 124211562, Ddc.
Dopamine <=> 3,4-Dihydroxyphenylacetaldehyde. Dopamine + H2O + Oxygen <=> 3,4-Dihydroxyphenylacetaldehyde + Ammonia + Hydrogen peroxide (R04300, EC 1.4.3.4). Catalysed by monoamine oxidase: 124213342.
L-Tyrosine <=> 3,4-Dihydroxy-L-phenylalanine. L-Tyrosine + Oxygen <=> 3,4-Dihydroxy-L-phenylalanine + H2O (R00731, EC 1.14.18.1). Catalysed by tyrosinase: PPO (124211587), 124224816.
L-Tyrosine <=> 3-(4-Hydroxyphenyl)pyruvate. L-Tyrosine + 2-Oxoglutarate <=> 3-(4-Hydroxyphenyl)pyruvate + L-Glutamate (R00734, EC 2.6.1.1, 2.6.1.5). Catalysed by tyrosine aminotransferase: Tat; aspartate aminotransferase, cytoplasmic: Got1; aspartate aminotransferase, mitochondrial: Got2, 124218568, 124219370.
L-Tyrosine <=> Tyramine. L-Tyrosine <=> Tyramine + CO2 (R00736, EC 4.1.1.28). Catalysed by aromatic-L-amino-acid/L-tryptophan decarboxylase: 124211562, Ddc.
Tyramine <=> Dopamine. Tyramine + Oxygen + NADH + H+ <=> Dopamine + NAD+ + H2O (R02383, EC 1.14.18.1). Catalysed by tyrosinase: PPO, 124224816.
L-Tyrosine <=> 3,4-Dihydroxy-L-phenylalanine. L-Tyrosine + Tetrahydrobiopterin + Oxygen <=> 3,4-Dihydroxy-L-phenylalanine + 4a-Hydroxytetrahydrobiopterin (R07212, EC 1.14.16.2). Catalysed by tyrosine 3-monooxygenase: ple (124213463).
Coniferyl alcohol <=> Guaiacyl lignin (R02596, EC 1.11.1.7). Catalysed by peroxidase: 124217517; peroxiredoxin 6: Prx6a.
4-Coumaryl alcohol <=> p-Hydroxyphenyl lignin (R04007, EC 1.11.1.7). Catalysed by peroxidase: 124217517; peroxiredoxin 6: Prx6a.
Dimethylallyl diphosphate <=> tRNA containing 6-isopentenyladenosine. Dimethylallyl diphosphate + tRNA adenine <=> Diphosphate + tRNA containing 6-isopentenyladenosine (R01122, EC 2.5.1.75). Catalysed by tRNA dimethylallyltransferase: 124211713.
Menaquinone <=> 2,3-Epoxymenaquinone. 2,3-Epoxymenaquinone + Dithiothreitol <=> Menaquinone + Oxidized dithiothreitol + H2O (R09992, EC 1.17.4.4). Catalysed by vitamin-K-epoxide reductase (warfarin-sensitive): Vkor (124217205).
Phylloquinone <=> Vitamin K1 epoxide. Phylloquinone + Oxidized dithiothreitol + H2O <=> Vitamin K1 epoxide + Dithiothreitol (R03511, EC 1.17.4.4). Catalysed by vitamin-K-epoxide reductase (warfarin-sensitive): Vkor.
L-Histidine <=> Histamine. L-Histidine <=> Histamine + CO2 (R01167, EC 4.1.1.22). Catalysed by histidine decarboxylase: Hdc (124217146).
L-Glutamate <=> 2-Oxoglutarate. 2 L-Glutamate + NAD+ <=> L-Glutamine + 2-Oxoglutarate + NADH + H+ (R00093, EC 1.4.1.14). Catalysed by glutamate synthase (NADH): 124224641.
2-Oxoglutarate <=> Succinyl-CoA. 2-Oxoglutarate + CoA + NAD+ <=> Succinyl-CoA + CO2 + NADH + H+ (R08549, EC 1.2.1.105). Catalysed by 2-oxoglutarate dehydrogenase E1 component: 124212803, Nc73EF (124217425); dihydrolipoyl dehydrogenase: 124216392; 2-oxoglutarate dehydrogenase E2 component (dihydrolipoamide succinyltransferase): 124222834.
L-Glutamate <=> L-Glutamyl 5-phosphate. ATP + L-Glutamate <=> ADP + L-Glutamyl 5-phosphate (R00239, EC 2.7.2.11). Catalysed by delta-1-pyrroline-5-carboxylate synthetase: P5CS (124221161).
Uroporphyrinogen I <=> Coproporphyrinogen I. Uroporphyrinogen I <=> Coproporphyrinogen I + 4 CO2 (R04972, EC 4.1.1.37). Catalysed by uroporphyrinogen decarboxylase: Urod.
Coproporphyrinogen III <=> Coproporphyrin III. Coproporphyrinogen III + 3 Oxygen <=> Coproporphyrin III + 3 Hydrogen peroxide (R04178, EC 1.3.3.15). Catalysed by protoporphyrinogen/coproporphyrinogen III oxidase: Ppox.
Heme <=> Biliverdin. Heme + 3 [Reduced NADPH---hemoprotein reductase] + 3 Oxygen <=> Biliverdin + CO + Fe2+ + 3 [Oxidized NADPH---hemoprotein reductase] + 3 H2O (R00311, EC 1.14.14.18). Catalysed by heme oxygenase 2: Ho (124222083).
Heme <=> Heme O. Heme + H2O + trans,trans-Farnesyl diphosphate <=> Heme O + Diphosphate (R07411, EC 2.5.1.141). Catalysed by heme o synthase: Cox10 (124216606).
Heme O <=> Heme A. Heme O + H2O + 2 Acceptor <=> Heme A + 2 Reduced acceptor (R07412, EC 1.17.99.9). Catalysed by heme a synthase: 124221443.
3-Phospho-D-glycerate <=> 3-Phospho-D-glyceroyl phosphate. ATP + 3-Phospho-D-glycerate <=> ADP + 3-Phospho-D-glyceroyl phosphate (R01512, EC 2.7.2.3). Catalysed by phosphoglycerate kinase: Pgk (124215925).
3-Phospho-D-glycerate <=> 3-Phosphonooxypyruvate. 3-Phospho-D-glycerate + NAD+ <=> 3-Phosphonooxypyruvate + NADH + H+ (R01513, EC 1.1.1.95). Catalysed by D-3-phosphoglycerate dehydrogenase / 2-oxoglutarate reductase: 124217750.
L-Serine <=> Pyruvate. L-Serine <=> Pyruvate + Ammonia (R00220, EC 4.3.1.19). Catalysed by threonine dehydratase: 124214077, 124214651, 124214676, 124214677, 124214678, 124214680, 124214684, 124214978, 124216672.
L-Serine <=> O-Phospho-L-serine. O-Phospho-L-serine + H2O <=> L-Serine + Orthophosphate (R00582, EC 3.1.3.3). Catalysed by phosphoserine phosphatase: aay (124219894).
O-Phospho-L-serine <=> 3-Phosphonooxypyruvate. O-Phospho-L-serine + 2-Oxoglutarate <=> 3-Phosphonooxypyruvate + L-Glutamate (R04173, EC 2.6.1.52). Catalysed by phosphoserine aminotransferase: 124223313.
L-Serine <=> L-Cysteine. L-Serine + Hydrogen sulfide <=> L-Cysteine + H2O (R00891, EC 4.2.1.22). Catalysed by cystathionine beta-synthase: Cbs (124211609).
L-Serine <=> L-Cystathionine. L-Serine + L-Homocysteine <=> L-Cystathionine + H2O (R01290, EC 4.2.1.22). Catalysed by cystathionine beta-synthase: Cbs.
L-Cystathionine <=> L-Cysteine. L-Cystathionine + H2O <=> L-Cysteine + Ammonia + 2-Oxobutanoate (R01001, EC 4.4.1.1). Catalysed by cystathionine gamma-lyase: Cth (124217050).
L-Cystathionine <=> L-Homocysteine. L-Cystathionine + H2O <=> L-Homocysteine + Ammonia + Pyruvate (R01286, EC 4.4.1.13). Catalysed by kynurenine---oxoglutarate transaminase / cysteine-S-conjugate beta-lyase / glutamine---phenylpyruvate transaminase: Kyat (124213791).
2-Oxo-5-methylthiopentanoic acid <=> Homomethionine. 2-Oxo-5-methylthiopentanoic acid + L-Amino acid <=> Homomethionine + 2-Oxo acid (R08622, EC 2.6.1.-). Catalysed by branched-chain amino acid aminotransferase: Bcat.
L-Homocysteine <=> L-Methionine. S-Methyl-L-methionine + L-Homocysteine <=> 2 L-Methionine (R11063, EC 2.1.1.10). Catalysed by homocysteine S-methyltransferase: 124221062.
D-Glycerate <=> 2-Phospho-D-glycerate. D-Glycerate + ATP <=> 2-Phospho-D-glycerate + ADP (R08572, EC 2.7.1.165). Catalysed by glycerate 2-kinase: 124217234, 124221516.
2-Phospho-D-glycerate <=> Phosphoenolpyruvate. 2-Phospho-D-glycerate <=> Phosphoenolpyruvate + H2O (R00658, EC 4.2.1.11). Catalysed by enolase 1/2/3: 124211264, Eno (124212698).
2-Phospho-D-glycerate <=> 3-Phospho-D-glycerate (R01518, EC 5.4.2.11). Catalysed by 2,3-bisphosphoglycerate-dependent phosphoglycerate mutase: Pglym78 (124220865).
Ammonia <=> L-Glutamine. L-Glutamine + H2O <=> L-Glutamate + Ammonia (R00256, EC 3.5.1.2, 6.3.5.5). Catalysed by glutaminase: GLS (124213063); carbamoyl-phosphate synthase / aspartate carbamoyltransferase / dihydroorotase: rudimentary.
L-Proline <=> (S)-1-Pyrroline-5-carboxylate. L-Proline + NAD+ <=> (S)-1-Pyrroline-5-carboxylate + NADH + H+ (R01248, EC 1.5.1.2). Catalysed by pyrroline-5-carboxylate reductase: 124219384, 124222324.
L-Proline <=> (S)-1-Pyrroline-5-carboxylate. L-Proline + NADP+ <=> (S)-1-Pyrroline-5-carboxylate + NADPH + H+ (R01251, EC 1.5.1.2). Catalysed by pyrroline-5-carboxylate reductase: 124219384, 124222324.
L-Proline <=> (S)-1-Pyrroline-5-carboxylate. L-Proline + Quinone <=> (S)-1-Pyrroline-5-carboxylate + Hydroquinone (R01253, EC 1.5.5.2). Catalysed by proline dehydrogenase: slgA (124215048).
ATP + Glycerol <=> ADP + sn-Glycerol 3-phosphate (R00847, EC 2.7.1.30). Catalysed by glycerol kinase: 124211956, Gk1 (124213297), 124219399, 124223902.
ATP + 1-Acylglycerol <=> ADP + 1-Acyl-sn-glycerol 3-phosphate (R02757, EC 2.7.1.94). Catalysed by acylglycerol kinase: Mulk (124214086).
Links 1-Acylglycerol and Glycerol. 1-Acylglycerol + H2O <=> Glycerol + Fatty acid (R01351, EC 3.1.1.23). Catalysed by abhydrolase domain-containing protein 16A: 124212443.
Links Glycerol and D-Glyceraldehyde. Glycerol + NAD+ <=> D-Glyceraldehyde + NADH + H+ (R01036, EC 1.1.1.21). Catalysed by aldehyde reductase: 124222362, 124222364, 124222365, 124222367, 124222368.
Links D-Glyceraldehyde and D-Glycerate. D-Glyceraldehyde + NAD+ + H2O <=> D-Glycerate + NADH + H+ (R01752, EC 1.2.1.3). Catalysed by aldehyde dehydrogenase (NAD+): Aldh, 124222890; aldehyde dehydrogenase family 7 member A1: Aldh7A1.
Links Triacylglycerol and 1,2-Diacyl-sn-glycerol. Triacylglycerol + H2O <=> 1,2-Diacyl-sn-glycerol + Fatty acid (R02250, EC 3.1.1.3). Catalysed by pancreatic triacylglycerol lipase: 124217076.
1,2-Diacyl-sn-glycerol <=> Phosphatidate. Phosphatidate + H2O <=> 1,2-Diacyl-sn-glycerol + Orthophosphate (R02239, EC 3.1.3.4). Catalysed by phospholipid phosphatase: wun (124219600); phosphatidate phosphatase LPIN: Lpin (124210976); diacylglycerol diphosphate phosphatase / phosphatidate phosphatase: 124221697.
Phosphatidylserine <=> Phosphatidylethanolamine. Phosphatidylserine <=> Phosphatidylethanolamine + CO2 (R02055, EC 4.1.1.65). Catalysed by phosphatidylserine decarboxylase: Pisd (124218092).
Phosphatidylethanolamine <=> Phosphatidate. Phosphatidylethanolamine + H2O <=> Ethanolamine + Phosphatidate (R02051, EC 3.1.4.4). Catalysed by phospholipase D1/2: Pld (124215902); phospholipase D3/4: 124218070.
Phosphatidate <=> CDP-diacylglycerol. CTP + Phosphatidate <=> Diphosphate + CDP-diacylglycerol (R01799, EC 2.7.7.41). Catalysed by phosphatidate cytidylyltransferase: Cds (124210809).
Phosphatidylcholine <=> Phosphatidate. Phosphatidylcholine + H2O <=> Phosphatidate + Choline (R01310, EC 3.1.4.4). Catalysed by phospholipase D1/2: Pld; phospholipase D3/4: 124218070.
Phosphatidate <=> 1-Acyl-sn-glycerol 3-phosphate. Phosphatidate + CoA <=> 1-Acyl-sn-glycerol 3-phosphate + Acyl-CoA (R02241, EC 2.3.1.51). Catalysed by lysophosphatidate acyltransferase: 124214700, Agpat1 (124215533); lysocardiolipin and lysophospholipid acyltransferase: 124215819; lysophospholipid acyltransferase 1/2: oys (124216730); lysophosphatidic acid acyltransferase / lysophosphatidylinositol acyltransferase: 124211234.
1,2-Diacyl-sn-glycerol <=> Phosphatidate. ATP + 1,2-Diacyl-sn-glycerol <=> ADP + Phosphatidate (R02240, EC 2.7.1.107). Catalysed by diacylglycerol kinase (ATP): 124210784, Dgk (124211306), Dgkepsilon (124218753), rdgA (124221615).
Links Triacylglycerol and 1,2-Diacyl-sn-glycerol. Triacylglycerol + CoA <=> 1,2-Diacyl-sn-glycerol + Acyl-CoA (R02251, EC 2.3.1.20). Catalysed by diacylglycerol O-acyltransferase 1: mdy (124213042).
Phosphatidylcholine <=> (9Z,12Z,15Z)-Octadecatrienoic acid. Phosphatidylcholine + H2O <=> 1-Acyl-sn-glycero-3-phosphocholine + (9Z,12Z,15Z)-Octadecatrienoic acid (R07859, EC 3.1.1.4). Catalysed by secretory phospholipase A2: GXIVsPLA2 (124215012), 124215522, 124216299, 124224972; calcium-independent phospholipase A2: 124219816, iPLA2-VIA (124219818).

This pathway is Biosynthesis of secondary metabolites - Neodiprion pinetum (white pine sawfly).
KEGG pathway npt01110
Class: Pathway map
